One subsystem of 237258.0 (lanl/friendlyNets), a genome-scale metabolic model of Cloacibacterium normanense: 11 reactions and 10 genes.
The model file names no subsystems; reactions are grouped by the subsystem or pathway that their identifiers have in BiGG, VMH, KEGG or MetaCyc, so a group may be only a fragment of its pathway.

reaction | equation | compartment | EC | gene rule | PMID
(S)-malate:NAD+ oxidoreductase | L-Malate + NAD <=> NADH + Oxaloacetate + H+ | cytosol | 1.1.1.299, 1.1.1.37 | EB819_RS08160 [WP_069798705.1] | -
acetyl-CoA:oxaloacetate C-acetyltransferase (thioester-hydrolysing) | H2O + Acetyl-CoA + Oxaloacetate => CoA + H+ + Citrate | cytosol | 2.3.3.1, 2.3.3.16, 2.3.3.3 | EB819_RS12675 [WP_069800938.1] | -
citrate hydro-lyase (cis-aconitate-forming) | Citrate <=> H2O + cis-Aconitate | cytosol | 4.2.1.3, 4.2.1.4 | EB819_RS10100 [WP_124878754.1] or EB819_RS10105 [WP_069800283.1] | -
isocitrate hydro-lyase (cis-aconitate-forming) | Isocitrate <=> cis-Aconitate + H2O | cytosol | 4.2.1.3 | EB819_RS10100 [WP_124878754.1] or EB819_RS10105 [WP_069800283.1] | -
Succinate:CoA ligase (ADP-forming) | ATP + CoA + Succinate => ADP + Phosphate + Succinyl-CoA | cytosol | 6.2.1.5 | sucD [WP_069798080.1] and sucC [WP_069797258.1] | -
succinyl-CoA:enzyme N6-(dihydrolipoyl)lysine S-succinyltransferase | Succinyl-CoA + Dihydrolipoamide <=> CoA + S-Succinyldihydrolipoamide | cytosol | 2.3.1.61 | odhB [WP_069797322.1] | -
3-Carboxy-1-hydroxypropyl-ThPP:lipoamde | 3-Carboxy-1-hydroxypropyl-ThPP + Lipoamide <=> S-Succinyldihydrolipoamide + TPP | cytosol | 1.2.4.2 | EB819_RS02820 [WP_069797327.1] | -
2-Oxoglutarate:Thiamin diphosphate 2-oxidoreductase(decarboxylating | 2-Oxoglutarate + TPP + H+ => CO2 + 3-Carboxy-1-hydroxypropyl-ThPP | cytosol | 1.2.4.2 | EB819_RS02820 [WP_069797327.1] | -
(S)-malate hydro-lyase (fumarate-forming) | L-Malate <=> H2O + Fumarate | cytosol | 4.2.1.2 | EB819_RS10355 [WP_069800379.1] | -
Isocitrate:NADP+ oxidoreductase (decarboxylating) | NADP + Isocitrate <=> NADPH + H+ + Oxalosuccinate | cytosol | 1.1.1.42 | EB819_RS03670 [WP_069796843.1] | -
oxalosuccinate carboxy-lyase (2-oxoglutarate-forming) | Oxalosuccinate + H+ => 2-Oxoglutarate + CO2 | cytosol | 1.1.1.42, 4.1.1.- | EB819_RS03670 [WP_069796843.1] | -

Subsystem: Citrate cycle (TCA cycle)